Pyruvate metabolism in Helicobacter pylori Hp P 1
Subsystem of AGORA2 Helicobacter pylori Hp P 1, a genome-scale metabolic model of Helicobacter pylori Hp P 1, version 2.01. It holds 10 reactions and 19 genes.
Reactions are grouped by the subsystem they have in other AGORA2 strains.

reaction | equation | compartment | EC | gene rule | PMID
ACCOACL: Acetyl-CoA:carbon-dioxide ligase (ADP-forming) | Acetyl-CoA + Carboxybiotin-carboxyl-carrier protein -> Holocarboxylase (biotin covalent bound to Lys residue of apoC) + Malonyl-CoA | cytoplasm | 6.4.1.2 | AYS54_RS03755 and AYS54_RS05730 | -
ACKr: acetate kinase | Acetate + ATP <-> Acetyl phosphate + ADP | cytoplasm | 2.7.2.1 | WP_000404822.1 or AYS54_RS05485 | -
PTAr: phosphotransacetylase | Acetyl-CoA + phosphate <-> Acetyl phosphate + CoA | cytoplasm | 2.3.1.8 | WP_001191487.1 or AYS54_RS05490 | -
ACOAH: Acyl-CoA hydrolase | Acyl coenzyme A + H2O <-> R total + CoA + 2 H+ | cytoplasm | - | AYS54_RS05405 | -
ACTNR: (R)-Acetoin racemase | (R)-Acetoin <-> (S)-Acetoin | cytoplasm | - | WP_000861479.1 or AYS54_RS07845 | -
AHGDH: (S)-alpha-hydroxyglutarate dehydrogenase | NAD+ + (S)-2-Hydroxyglutarate <-> 2-Oxoglutarate + H+ + NADH | cytoplasm | - | WP_000285071.1 | -
ALCD19: alcohol dehydrogenase (glycerol) | D-Glyceraldehyde + H+ + NADH <-> Glycerol + NAD+ | cytoplasm | 1.1.1.1 | AYS54_RS06455 or WP_033589455.1 or AYS54_RS07895 | -
GLYOX: Hydroxyacylglutathione Hydrolase | H2O + (R)-S-lactoylglutathionate(1-) -> Reduced glutathione + H+ + D-lactate | cytoplasm | 3.1.2.6 | AYS54_RS05020 | -
POR4: Pyruvate-flavodoxin oxidoreductase (EC 1.2.7.-) | Acetyl-CoA + CO2 + Reduced ferredoxin <-> CoA + Oxidized ferredoxin + H+ + Pyruvate | cytoplasm | 1.2.7.1 | AYS54_RS06480 or AYS54_RS06495 or AYS54_RS06490 or AYS54_RS06485 | -
ACHBS: 2-aceto-2-hydroxybutanoate synthase | 2-Oxobutanoate + H+ + Pyruvate -> (S)-2-Aceto-2-hydroxybutanoate + CO2 | cytoplasm | 2.2.1.6 | WP_001232591.1 | -

Genes: AYS54_RS03755, AYS54_RS05730, WP_001232591.1, WP_000404822.1, AYS54_RS05485, AYS54_RS05405, WP_000861479.1, AYS54_RS07845, WP_000285071.1, AYS54_RS06455, WP_033589455.1, AYS54_RS07895, AYS54_RS05020, AYS54_RS06480, AYS54_RS06495, AYS54_RS06490, AYS54_RS06485, WP_001191487.1, AYS54_RS05490